blankName (saracardoso/Metabolic_Models): Pool reactions
Organism: Homo sapiens
25 reactions and 19 genes.

1. MAR00010, EC 3.1.1.23
   1-acylglycerol-VLDL pool + H2O → glycerol + fatty acid-VLDL pool  (cytosol)
   Genes: MGLL or ABHD12 or ABHD6
   KEGG R01351 Closed in the default model.

2. MAR00011
   0.5 fatty acid-chylomicron pool + 0.5 fatty acid-VLDL pool → fatty acid-uptake pool  (extracellular) Closed in the default model.

3. MAR00012
   fatty acid-uptake pool → 0.0001 (10Z)-heptadecenoic acid + 0.0001 (11Z,14Z)-eicosadienoic acid + 0.0001 (11Z,14Z,17Z)-eicosatrienoic acid + 0.0001 (13Z)-eicosenoic acid + 0.0001 (13Z)-octadecenoic acid + 0.0001 (13Z,16Z)-docosadienoic acid + 0.0001 (4Z,7Z,10Z,13Z,16Z)-DPA + 0.0001 (6Z,9Z)-octadecadienoic acid + 0.0001 (6Z,9Z,12Z,15Z,18Z)-TPA + 0.0001 (6Z,9Z,12Z,15Z,18Z,21Z)-THA + 0.0001 (7Z)-octadecenoic acid + 0.0001 (7Z)-tetradecenoic acid + 0.0001 (9E)-tetradecenoic acid + 0.0001 (9Z,12Z,15Z,18Z)-TTA + 0.0001 (9Z,12Z,15Z,18Z,21Z)-TPA + 0.0001 10,13,16,19-docosatetraenoic acid + 0.0001 10,13,16-docosatriynoic acid + 0.0001 12,15,18,21-tetracosatetraenoic acid + 0.0001 13,16,19-docosatrienoic acid + 0.0001 7-palmitoleic acid + 0.0001 8,11-eicosadienoic acid + 0.0001 9-eicosenoic acid + 0.0001 9-heptadecylenic acid + 0.0001 adrenic acid + 0.0082 arachidonate + 0.0001 behenic acid + 0.0001 cerotic acid + 0.0001 cis-cetoleic acid + 0.0001 cis-erucic acid + 0.0001 cis-gondoic acid + 0.0001 cis-vaccenic acid + 0.0041 DHA + 0.002 dihomo-gamma-linolenate + 0.0001 DPA + 0.0001 eicosanoate + 0.0001 elaidate + 0.001 EPA + 0.0001 gamma-linolenate + 0.0001 henicosanoic acid + 0.0001 lauric acid + 0.0001 lignocerate + 0.1535 linoleate + 0.0092 linolenate + 0.0001 margaric acid + 0.0001 mead acid + 0.0338 myristic acid + 0.0001 nervonic acid + 0.0001 nonadecylic acid + 0.3837 oleate + 0.0001 omega-3-arachidonic acid + 0.3015 palmitate + 0.0522 palmitolate + 0.0001 pentadecylic acid + 0.0001 physeteric acid + 0.046 stearate + 0.0001 stearidonic acid + 0.0001 tricosanoic acid + 0.0001 tridecylic acid + 0.0001 ximenic acid  (extracellular) Closed in the default model.

4. MAR00013, EC 3.1.1.34
   HDL → 20 cholesterol + 160 cholesterol-ester pool + HDL remnant  (extracellular)
   Genes: LPL Closed in the default model.

5. MAR00014, EC 3.1.1.34
   LDL → 680 cholesterol + 1515 cholesterol-ester pool + LDL remnant  (extracellular)
   Genes: LPL

6. MAR00477
   2 bile-PC pool + PC-LD pool + PE-LD pool → phospholipids extracellular pool  (extracellular) Closed in the default model.

7. MAR01185
   4(R)-hydroxy-dodec-(6Z)-enoate + CoA → (2E)-dodecenoyl-CoA + H+ + O2  (mitochondria)

8. MAR01227
   4(S)-hydroxy-dodec-(6Z)-enoate + CoA → (2E)-dodecenoyl-CoA + H+ + O2  (mitochondria)

9. MAR05233
   HDL remnant → 2 apoA1 + 30 H+ + 90 PC-LD pool + 25 PE-LD pool + 30 PS-LD pool + 75 SM pool  (lysosome) Closed in the default model.

10. MAR05234
   2 apoA1 + 20 cholesterol + 160 cholesterol-ester pool + 30 H+ + 90 PC-LD pool + 25 PE-LD pool + 30 PS-LD pool + 75 SM pool → HDL  (endoplasmic reticulum) Closed in the default model.

11. MAR05238
   LDL remnant → 25 2-lysolecithin pool + apoB100 + 110 CDP-diacylglycerol-LD-PI pool + 220 H+ + 425 PC-LD pool + 30 PE-LD pool + 160 SM pool  (lysosome)

12. MAR05239
   25 2-lysolecithin pool + apoB100 + 110 CDP-diacylglycerol-LD-PI pool + 680 cholesterol + 1515 cholesterol-ester pool + 220 H+ + 425 PC-LD pool + 30 PE-LD pool + 160 SM pool → LDL  (endoplasmic reticulum) Closed in the default model.

13. MAR05243
   VLDL remnant → 165 2-lysolecithin pool + apoB100 + 7 apoE + 500 cholesterol + 1645 cholesterol-ester pool + H+ + 2165 PC-LD pool + 185 PE-LD pool + PI pool + 755 SM pool  (lysosome) Closed in the default model.

14. cholesterol-ester pool formation and breakdown (MAR10037)
   cholesterol-ester pool → 0.0004 cholesterol-ester-10,13,16,19-docosa + 0.0004 cholesterol-ester-10,13,16-docosa + 0.0004 cholesterol-ester-10-hepta + 0.0004 cholesterol-ester-11,14,17-eico + 0.0004 cholesterol-ester-11,14-eicosa + 0.0004 cholesterol-ester-11-docose + 0.0004 cholesterol-ester-11-eico + 0.0004 cholesterol-ester-12,15,18,21-tetracosa + 0.0004 cholesterol-ester-13,16,19-doco + 0.0004 cholesterol-ester-13,16-docosa + 0.0004 cholesterol-ester-13-docose + 0.0004 cholesterol-ester-13-eicose + 0.0004 cholesterol-ester-13-octade + 0.0004 cholesterol-ester-15-tetra + 0.0278 cholesterol-ester-4,7,10,13,16,19-doco + 0.0038 cholesterol-ester-4,7,10,13,16-docosa + 0.0116 cholesterol-ester-5,8,11,14,17-eico + 0.0004 cholesterol-ester-5,8,11-eico + 0.0004 cholesterol-ester-5-tetra + 0.0004 cholesterol-ester-6,9,12,15,18,21-tetra + 0.0004 cholesterol-ester-6,9,12,15,18-tetraco + 0.0025 cholesterol-ester-6,9,12,15-octa + 0.0004 cholesterol-ester-6,9-octa + 0.0059 cholesterol-ester-7,10,13,16,19-docosa + 0.0014 cholesterol-ester-7,10,13,16-docosa + 0.0004 cholesterol-ester-7-hexa + 0.0004 cholesterol-ester-7-octade + 0.0004 cholesterol-ester-7-tetrade + 0.0115 cholesterol-ester-8,11,14,17-eico + 0.0004 cholesterol-ester-8,11-eico + 0.0004 cholesterol-ester-9,12,15,18,21-tetra + 0.0004 cholesterol-ester-9,12,15,18-tetraco + 0.0004 cholesterol-ester-9-eicose + 0.0004 cholesterol-ester-9-heptade + 0.0004 cholesterol-ester-9-octa + 0.0004 cholesterol-ester-9-tetrade + 0.1083 cholesterol-ester-arach + 0.025 cholesterol-ester-cis-vac + 0.0215 cholesterol-ester-dihomo-gamma + 0.0004 cholesterol-ester-docosa + 0.0004 cholesterol-ester-eico + 0.0029 cholesterol-ester-gamma-lin + 0.0004 cholesterol-ester-heneico + 0.0004 cholesterol-ester-hepta + 0.0004 cholesterol-ester-hexacosa + 0.0004 cholesterol-ester-hexecose + 0.0004 cholesterol-ester-laur + 0.1915 cholesterol-ester-lin + 0.0084 cholesterol-ester-linolen + 0.0133 cholesterol-ester-myrist + 0.0004 cholesterol-ester-nanode + 0.1545 cholesterol-ester-ol + 0.222 cholesterol-ester-palm + 0.0219 cholesterol-ester-palmn + 0.0004 cholesterol-ester-penta + 0.1498 cholesterol-ester-stea + 0.0004 cholesterol-ester-tetraco + 0.0004 cholesterol-ester-trico + 0.0004 cholesterol-ester-tridec  (lysosome) Closed in the default model.

15. MAR05244
   165 2-lysolecithin pool + apoB100 + 7 apoE + 500 cholesterol + 1645 cholesterol-ester pool + H+ + 2165 PC-LD pool + 185 PE-LD pool + PI pool + 755 SM pool + 10385 TAG-VLDL pool → VLDL  (endoplasmic reticulum) Closed in the default model.

16. MAR05247
   chylomicron remnant → 2-lysolecithin pool + apoB48 + apoE + 2 cholesterol + 3 cholesterol-ester pool + 2 H+ + PC-LD pool + PE-LD pool + PI pool + PS-LD pool + SM pool + 90 TAG-chylomicron pool  (lysosome) Closed in the default model.

17. MAR09022
   TAG-extraction → 0.5 TAG-chylomicron pool + 0.5 TAG-VLDL pool  (extracellular)

18. 1-acylglycerol-3-phosphate pool formation and breakdown (MAR10035)
   1-acylglycerol-3P pool → 0.0004 1-acylglycerol-3P-10,13,16,19-doco + 0.0004 1-acylglycerol-3P-10,13,16-docosa + 0.0004 1-acylglycerol-3P-10-heptade + 0.0004 1-acylglycerol-3P-11,14,17-eico + 0.0004 1-acylglycerol-3P-11,14-eicosa + 0.0004 1-acylglycerol-3P-11-docose + 0.0004 1-acylglycerol-3P-11-eico + 0.0004 1-acylglycerol-3P-12,15,18,21-tetra + 0.0004 1-acylglycerol-3P-13,16,19-doco + 0.0004 1-acylglycerol-3P-13,16-docosa + 0.0004 1-acylglycerol-3P-13-docose + 0.0004 1-acylglycerol-3P-13-eicose + 0.0004 1-acylglycerol-3P-13-octade + 0.0004 1-acylglycerol-3P-15-tetra + 0.0278 1-acylglycerol-3P-4,7,10,13,16,19-doco + 0.0038 1-acylglycerol-3P-4,7,10,13,16-docosa + 0.0116 1-acylglycerol-3P-5,8,11,14,17-eico + 0.0004 1-acylglycerol-3P-5,8,11-eico + 0.0004 1-acylglycerol-3P-5-tetrade + 0.0004 1-acylglycerol-3P-6,9,12,15,18,21-tetra + 0.0004 1-acylglycerol-3P-6,9,12,15,18-tetraco + 0.0025 1-acylglycerol-3P-6,9,12,15-octa + 0.0004 1-acylglycerol-3P-6,9-octa + 0.0059 1-acylglycerol-3P-7,10,13,16,19-docosa + 0.0014 1-acylglycerol-3P-7,10,13,16-docosa + 0.0004 1-acylglycerol-3P-7-hexade + 0.0004 1-acylglycerol-3P-7-octade + 0.0004 1-acylglycerol-3P-7-tetrade + 0.0115 1-acylglycerol-3P-8,11,14,17-eico + 0.0004 1-acylglycerol-3P-8,11-eico + 0.0004 1-acylglycerol-3P-9,12,15,18,21-tetra + 0.0004 1-acylglycerol-3P-9,12,15,18-tetraco + 0.0004 1-acylglycerol-3P-9-eicose + 0.0004 1-acylglycerol-3P-9-heptade + 0.0004 1-acylglycerol-3P-9-octade + 0.0004 1-acylglycerol-3P-9-tetrade + 0.1083 1-acylglycerol-3P-arach + 0.025 1-acylglycerol-3P-cis-vac + 0.0215 1-acylglycerol-3P-dihomo-gamma + 0.0004 1-acylglycerol-3P-docosa + 0.0004 1-acylglycerol-3P-eico + 0.0029 1-acylglycerol-3P-gamma-lin + 0.0004 1-acylglycerol-3P-heneico + 0.0004 1-acylglycerol-3P-heptade + 0.0004 1-acylglycerol-3P-hexacosa + 0.0004 1-acylglycerol-3P-hexecose + 0.0004 1-acylglycerol-3P-laur + 0.1915 1-acylglycerol-3P-lin + 0.0084 1-acylglycerol-3P-linolen + 0.0133 1-acylglycerol-3P-myrist + 0.0004 1-acylglycerol-3P-nanode + 0.1545 1-acylglycerol-3P-ol + 0.222 1-acylglycerol-3P-palm + 0.0219 1-acylglycerol-3P-palmn + 0.0004 1-acylglycerol-3P-pentade + 0.1498 1-acylglycerol-3P-stea + 0.0004 1-acylglycerol-3P-tetraco + 0.0004 1-acylglycerol-3P-trico + 0.0004 1-acylglycerol-3P-tridec  (cytosol) Closed in the default model.

19. MAR00561
   0.0001 1-acylglycerol-3P-10,13,16,19-doco + 0.0001 1-acylglycerol-3P-10,13,16-docosa + 0.0001 1-acylglycerol-3P-10-heptade + 0.0001 1-acylglycerol-3P-11,14,17-eico + 0.0001 1-acylglycerol-3P-11,14-eicosa + 0.0001 1-acylglycerol-3P-11-docose + 0.0001 1-acylglycerol-3P-11-eico + 0.0001 1-acylglycerol-3P-12,15,18,21-tetra + 0.0001 1-acylglycerol-3P-13,16,19-doco + 0.0001 1-acylglycerol-3P-13,16-docosa + 0.0001 1-acylglycerol-3P-13-docose + 0.0001 1-acylglycerol-3P-13-eicose + 0.0001 1-acylglycerol-3P-13-octade + 0.0001 1-acylglycerol-3P-15-tetra + 0.0081 1-acylglycerol-3P-4,7,10,13,16,19-doco + 0.0016 1-acylglycerol-3P-4,7,10,13,16-docosa + 0.0003 1-acylglycerol-3P-5,8,11,14,17-eico + 0.0001 1-acylglycerol-3P-5,8,11-eico + 0.0001 1-acylglycerol-3P-5-tetrade + 0.0001 1-acylglycerol-3P-6,9,12,15,18,21-tetra + 0.0001 1-acylglycerol-3P-6,9,12,15,18-tetraco + 0.0025 1-acylglycerol-3P-6,9,12,15-octa + 0.0001 1-acylglycerol-3P-6,9-octa + 0.0018 1-acylglycerol-3P-7,10,13,16,19-docosa + 0.0032 1-acylglycerol-3P-7,10,13,16-docosa + 0.0229 1-acylglycerol-3P-7-hexade + 0.0001 1-acylglycerol-3P-7-octade + 0.0001 1-acylglycerol-3P-7-tetrade + 0.0001 1-acylglycerol-3P-8,11,14,17-eico + 0.0001 1-acylglycerol-3P-8,11-eico + 0.0001 1-acylglycerol-3P-9,12,15,18,21-tetra + 0.0001 1-acylglycerol-3P-9,12,15,18-tetraco + 0.0001 1-acylglycerol-3P-9-eicose + 0.0001 1-acylglycerol-3P-9-heptade + 0.0001 1-acylglycerol-3P-9-octade + 0.0001 1-acylglycerol-3P-9-tetrade + 0.0521 1-acylglycerol-3P-arach + 0.0217 1-acylglycerol-3P-cis-vac + 0.0023 1-acylglycerol-3P-dihomo-gamma + 0.0001 1-acylglycerol-3P-docosa + 0.0001 1-acylglycerol-3P-eico + 0.003 1-acylglycerol-3P-gamma-lin + 0.0001 1-acylglycerol-3P-heneico + 0.0001 1-acylglycerol-3P-heptade + 0.0001 1-acylglycerol-3P-hexacosa + 0.0001 1-acylglycerol-3P-hexecose + 0.0001 1-acylglycerol-3P-laur + 0.281 1-acylglycerol-3P-lin + 0.0119 1-acylglycerol-3P-linolen + 0.0024 1-acylglycerol-3P-myrist + 0.0001 1-acylglycerol-3P-nanode + 0.4226 1-acylglycerol-3P-ol + 0.12 1-acylglycerol-3P-palm + 0.0001 1-acylglycerol-3P-palmn + 0.0001 1-acylglycerol-3P-pentade + 0.0384 1-acylglycerol-3P-stea + 0.0001 1-acylglycerol-3P-tetraco + 0.0001 1-acylglycerol-3P-trico + 0.0001 1-acylglycerol-3P-tridec → 1-acylglycerol-3P-bile-PC pool  (cytosol)
   Evidence: PMID 3111757 Closed in the default model.

20. acyl-CoA pool formation and breakdown (MAR10036)
   acyl-CoA pool → 0.0004 (10Z)-heptadecenoyl-CoA + 0.0004 (11Z)-docosenoyl-CoA + 0.0004 (11Z)-eicosenoyl-CoA + 0.0004 (11Z,14Z)-eicosadienoyl-CoA + 0.0004 (11Z,14Z,17Z)-eicosatrienoyl-CoA + 0.0004 (13Z)-docosenoyl-CoA + 0.0004 (13Z)-eicosenoyl-CoA + 0.0004 (13Z)-octadecenoyl-CoA + 0.0004 (13Z,16Z)-docosadienoyl-CoA + 0.0004 (15Z)-tetracosenoyl-CoA + 0.0038 (4Z,7Z,10Z,13Z,16Z)-docosapentaenoyl-CoA + 0.0278 (4Z,7Z,10Z,13Z,16Z,19Z)-docosahexaenoyl-CoA + 0.0004 (5Z,8Z,11Z)-eicosatrienoyl-CoA + 0.0116 (5Z,8Z,11Z,14Z,17Z)-eicosapentaenoyl-CoA + 0.0004 (6Z,9Z)-octadecadienoyl-CoA + 0.0025 (6Z,9Z,12Z,15Z)-octadecatetraenoyl-CoA + 0.0004 (6Z,9Z,12Z,15Z,18Z)-tetracosapentaenoyl-CoA + 0.0004 (6Z,9Z,12Z,15Z,18Z,21Z)-tetracosahexaenoyl-CoA + 0.0004 (7Z)-octadecenoyl-CoA + 0.0004 (7Z)-tetradecenoyl-CoA + 0.0014 (7Z,10Z,13Z,16Z)-docosatetraenoyl-CoA + 0.0059 (7Z,10Z,13Z,16Z,19Z)-docosapentaenoyl-CoA + 0.0004 (8Z,11Z)-eicosadienoyl-CoA + 0.0115 (8Z,11Z,14Z,17Z)-eicosatetraenoyl-CoA + 0.0004 (9E)-octadecenoyl-CoA + 0.0004 (9E)-tetradecenoyl-CoA + 0.0004 (9Z,12Z,15Z,18Z)-tetracosatetraenoyl-CoA + 0.0004 (9Z,12Z,15Z,18Z,21Z)-tetracosapentaenoyl-CoA + 0.0004 10,13,16,19-docosatetraenoyl-CoA + 0.0004 10,13,16-docosatrienoyl-CoA + 0.0004 12,15,18,21-tetracosatetraenoyl-CoA + 0.0004 13,16,19-docosatrienoyl-CoA + 0.0004 5-tetradecenoyl-CoA + 0.0004 7-hexadecenoyl-CoA + 0.0004 9-eicosenoyl-CoA + 0.0004 9-heptadecenoyl-CoA + 0.1083 arachidonyl-CoA + 0.025 cis-vaccenoyl-CoA + 0.0215 dihomo-gamma-linolenoyl-CoA + 0.0004 docosanoyl-CoA + 0.0004 eicosanoyl-CoA + 0.0029 gamma-linolenoyl-CoA + 0.0004 heneicosanoyl-CoA + 0.0004 heptadecanoyl-CoA + 0.0004 hexacosanoyl-CoA + 0.0004 hexacosenoyl-CoA + 0.0004 lauroyl-CoA + 0.0084 linolenoyl-CoA + 0.1915 linoleoyl-CoA + 0.0133 myristoyl-CoA + 0.0004 nonadecanoyl-CoA + 0.1545 oleoyl-CoA + 0.0219 palmitoleoyl-CoA + 0.222 palmitoyl-CoA + 0.0004 pentadecanoyl-CoA + 0.1498 stearoyl-CoA + 0.0004 tetracosanoyl-CoA + 0.0004 tricosanoyl-CoA + 0.0004 tridecanoyl-CoA  (cytosol) Closed in the default model.

21. MAR00553
   0.0001 (10Z)-heptadecenoyl-CoA + 0.0001 (11Z)-docosenoyl-CoA + 0.0001 (11Z)-eicosenoyl-CoA + 0.0001 (11Z,14Z)-eicosadienoyl-CoA + 0.0001 (11Z,14Z,17Z)-eicosatrienoyl-CoA + 0.0001 (13Z)-docosenoyl-CoA + 0.0001 (13Z)-eicosenoyl-CoA + 0.0001 (13Z)-octadecenoyl-CoA + 0.0001 (13Z,16Z)-docosadienoyl-CoA + 0.0001 (15Z)-tetracosenoyl-CoA + 0.0016 (4Z,7Z,10Z,13Z,16Z)-docosapentaenoyl-CoA + 0.0081 (4Z,7Z,10Z,13Z,16Z,19Z)-docosahexaenoyl-CoA + 0.0001 (5Z,8Z,11Z)-eicosatrienoyl-CoA + 0.0003 (5Z,8Z,11Z,14Z,17Z)-eicosapentaenoyl-CoA + 0.0001 (6Z,9Z)-octadecadienoyl-CoA + 0.0025 (6Z,9Z,12Z,15Z)-octadecatetraenoyl-CoA + 0.0001 (6Z,9Z,12Z,15Z,18Z)-tetracosapentaenoyl-CoA + 0.0001 (6Z,9Z,12Z,15Z,18Z,21Z)-tetracosahexaenoyl-CoA + 0.0001 (7Z)-octadecenoyl-CoA + 0.0001 (7Z)-tetradecenoyl-CoA + 0.0032 (7Z,10Z,13Z,16Z)-docosatetraenoyl-CoA + 0.0018 (7Z,10Z,13Z,16Z,19Z)-docosapentaenoyl-CoA + 0.0001 (8Z,11Z)-eicosadienoyl-CoA + 0.0001 (8Z,11Z,14Z,17Z)-eicosatetraenoyl-CoA + 0.0001 (9E)-octadecenoyl-CoA + 0.0001 (9E)-tetradecenoyl-CoA + 0.0001 (9Z,12Z,15Z,18Z)-tetracosatetraenoyl-CoA + 0.0001 (9Z,12Z,15Z,18Z,21Z)-tetracosapentaenoyl-CoA + 0.0001 10,13,16,19-docosatetraenoyl-CoA + 0.0001 10,13,16-docosatrienoyl-CoA + 0.0001 12,15,18,21-tetracosatetraenoyl-CoA + 0.0001 13,16,19-docosatrienoyl-CoA + 0.0001 5-tetradecenoyl-CoA + 0.0229 7-hexadecenoyl-CoA + 0.0001 9-eicosenoyl-CoA + 0.0001 9-heptadecenoyl-CoA + 0.0521 arachidonyl-CoA + 0.0217 cis-vaccenoyl-CoA + 0.0023 dihomo-gamma-linolenoyl-CoA + 0.0001 docosanoyl-CoA + 0.0001 eicosanoyl-CoA + 0.003 gamma-linolenoyl-CoA + 0.0001 heneicosanoyl-CoA + 0.0001 heptadecanoyl-CoA + 0.0001 hexacosanoyl-CoA + 0.0001 hexacosenoyl-CoA + 0.0001 lauroyl-CoA + 0.0119 linolenoyl-CoA + 0.281 linoleoyl-CoA + 0.0024 myristoyl-CoA + 0.0001 nonadecanoyl-CoA + 0.4226 oleoyl-CoA + 0.0001 palmitoleoyl-CoA + 0.12 palmitoyl-CoA + 0.0001 pentadecanoyl-CoA + 0.0384 stearoyl-CoA + 0.0001 tetracosanoyl-CoA + 0.0001 tricosanoyl-CoA + 0.0001 tridecanoyl-CoA → acyl-CoA-bile-PC pool  (cytosol)
   Evidence: PMID 3111757 Closed in the default model.

22. cholesterol-ester pool formation and breakdown (MAR10038)
   cholesterol-ester pool → 0.0004 cholesterol-ester-10,13,16,19-docosa + 0.0004 cholesterol-ester-10,13,16-docosa + 0.0004 cholesterol-ester-10-hepta + 0.0004 cholesterol-ester-11,14,17-eico + 0.0004 cholesterol-ester-11,14-eicosa + 0.0004 cholesterol-ester-11-docose + 0.0004 cholesterol-ester-11-eico + 0.0004 cholesterol-ester-12,15,18,21-tetracosa + 0.0004 cholesterol-ester-13,16,19-doco + 0.0004 cholesterol-ester-13,16-docosa + 0.0004 cholesterol-ester-13-docose + 0.0004 cholesterol-ester-13-eicose + 0.0004 cholesterol-ester-13-octade + 0.0004 cholesterol-ester-15-tetra + 0.0278 cholesterol-ester-4,7,10,13,16,19-doco + 0.0038 cholesterol-ester-4,7,10,13,16-docosa + 0.0116 cholesterol-ester-5,8,11,14,17-eico + 0.0004 cholesterol-ester-5,8,11-eico + 0.0004 cholesterol-ester-5-tetra + 0.0004 cholesterol-ester-6,9,12,15,18,21-tetra + 0.0004 cholesterol-ester-6,9,12,15,18-tetraco + 0.0025 cholesterol-ester-6,9,12,15-octa + 0.0004 cholesterol-ester-6,9-octa + 0.0059 cholesterol-ester-7,10,13,16,19-docosa + 0.0014 cholesterol-ester-7,10,13,16-docosa + 0.0004 cholesterol-ester-7-hexa + 0.0004 cholesterol-ester-7-octade + 0.0004 cholesterol-ester-7-tetrade + 0.0115 cholesterol-ester-8,11,14,17-eico + 0.0004 cholesterol-ester-8,11-eico + 0.0004 cholesterol-ester-9,12,15,18,21-tetra + 0.0004 cholesterol-ester-9,12,15,18-tetraco + 0.0004 cholesterol-ester-9-eicose + 0.0004 cholesterol-ester-9-heptade + 0.0004 cholesterol-ester-9-octa + 0.0004 cholesterol-ester-9-tetrade + 0.1083 cholesterol-ester-arach + 0.025 cholesterol-ester-cis-vac + 0.0215 cholesterol-ester-dihomo-gamma + 0.0004 cholesterol-ester-docosa + 0.0004 cholesterol-ester-eico + 0.0029 cholesterol-ester-gamma-lin + 0.0004 cholesterol-ester-heneico + 0.0004 cholesterol-ester-hepta + 0.0004 cholesterol-ester-hexacosa + 0.0004 cholesterol-ester-hexecose + 0.0004 cholesterol-ester-laur + 0.1915 cholesterol-ester-lin + 0.0084 cholesterol-ester-linolen + 0.0133 cholesterol-ester-myrist + 0.0004 cholesterol-ester-nanode + 0.1545 cholesterol-ester-ol + 0.222 cholesterol-ester-palm + 0.0219 cholesterol-ester-palmn + 0.0004 cholesterol-ester-penta + 0.1498 cholesterol-ester-stea + 0.0004 cholesterol-ester-tetraco + 0.0004 cholesterol-ester-trico + 0.0004 cholesterol-ester-tridec  (endoplasmic reticulum) Closed in the default model.

23. MAR00031
   0.19 1,2-diacylglycerol-LD-TAG pool + 0.0014 1-acyl-PE pool + 0.0024 1-radyl-2-acyl-sn-glycero-3-phosphocholine + 0.0006 2-lysolecithin pool + 0.005 cholesterol + 0.34 cholesterol-ester pool + 0.0008 O-1-alk-1-enyl-2-acyl-sn-glycero-3-phosphoethanolamine + 0.0092 PC-LD pool + 0.0034 PE-LD pool + 0.0016 PI pool + 0.0002 PS-LD pool + 0.0004 SM pool + 0.44 TAG-LD pool + 0.005 fatty acid pool → lipid droplet  (cytosol)
   Genes: PLIN3 or FITM1 or PLIN2 or PLIN1 or PLIN4 or BSCL2 or CIDEA or FITM2 Closed in the default model.

24. MAR00032
   lipid droplet → 0.19 1,2-diacylglycerol-LD-TAG pool + 0.0014 1-acyl-PE pool + 0.0024 1-radyl-2-acyl-sn-glycero-3-phosphocholine + 0.0006 2-lysolecithin pool + 0.005 cholesterol + 0.34 cholesterol-ester pool + 0.0008 O-1-alk-1-enyl-2-acyl-sn-glycero-3-phosphoethanolamine + 0.0092 PC-LD pool + 0.0034 PE-LD pool + 0.0016 PI pool + 0.0002 PS-LD pool + 0.0004 SM pool + 0.44 TAG-LD pool + 0.005 fatty acid pool  (cytosol)
   Genes: PRKACA or PRKACB or PRKACG or FABP4 or PPP1CA or PPP1CC or PPP1CB Closed in the default model.

25. Fatty acid pool formation and breakdown (MAR10033)
   fatty acid pool → 0.0004 (10Z)-heptadecenoic acid + 0.0004 (11Z,14Z)-eicosadienoic acid + 0.0004 (11Z,14Z,17Z)-eicosatrienoic acid + 0.0004 (13Z)-eicosenoic acid + 0.0004 (13Z)-octadecenoic acid + 0.0004 (13Z,16Z)-docosadienoic acid + 0.0038 (4Z,7Z,10Z,13Z,16Z)-DPA + 0.0004 (6Z,9Z)-octadecadienoic acid + 0.0004 (6Z,9Z,12Z,15Z,18Z)-TPA + 0.0004 (6Z,9Z,12Z,15Z,18Z,21Z)-THA + 0.0004 (7Z)-octadecenoic acid + 0.0004 (7Z)-tetradecenoic acid + 0.0004 (9E)-tetradecenoic acid + 0.0004 (9Z,12Z,15Z,18Z)-TTA + 0.0004 (9Z,12Z,15Z,18Z,21Z)-TPA + 0.0004 10,13,16,19-docosatetraenoic acid + 0.0004 10,13,16-docosatriynoic acid + 0.0004 12,15,18,21-tetracosatetraenoic acid + 0.0004 13,16,19-docosatrienoic acid + 0.0004 7-palmitoleic acid + 0.0004 8,11-eicosadienoic acid + 0.0004 9-eicosenoic acid + 0.0004 9-heptadecylenic acid + 0.0014 adrenic acid + 0.1083 arachidonate + 0.0004 behenic acid + 0.0004 cerotic acid + 0.0004 cis-cetoleic acid + 0.0004 cis-erucic acid + 0.0004 cis-gondoic acid + 0.025 cis-vaccenic acid + 0.0278 DHA + 0.0215 dihomo-gamma-linolenate + 0.0059 DPA + 0.0004 eicosanoate + 0.0004 elaidate + 0.0116 EPA + 0.0029 gamma-linolenate + 0.0004 henicosanoic acid + 0.0004 lauric acid + 0.0004 lignocerate + 0.1915 linoleate + 0.0084 linolenate + 0.0004 margaric acid + 0.0004 mead acid + 0.0133 myristic acid + 0.0004 nervonic acid + 0.0004 nonadecylic acid + 0.1545 oleate + 0.0115 omega-3-arachidonic acid + 0.222 palmitate + 0.0219 palmitolate + 0.0004 pentadecylic acid + 0.0004 physeteric acid + 0.1498 stearate + 0.0025 stearidonic acid + 0.0004 tricosanoic acid + 0.0004 tridecylic acid + 0.0004 ximenic acid  (cytosol) Closed in the default model.